Pentose phosphate pathway in an organism or community that the file does not name
Subsystem of SRR9274822.asm1 (Gibbons-Lab/2021_microbiome_course_data), a genome-scale metabolic model of an organism or community that the file does not name. It holds 14 reactions and 12 genes.
The model file names no subsystems; reactions are grouped by the subsystem or pathway that their identifiers have in BiGG, VMH, KEGG or MetaCyc, so a group may be only a fragment of its pathway.

reaction | equation | compartment | EC | gene rule | PMID
FBA3: Sedoheptulose 1,7-bisphosphate D-glyceraldehyde-3-phosphate-lyase | Sedoheptulose 1,7-bisphosphate <-> Dihydroxyacetone phosphate + D-Erythrose 4-phosphate | cytosol | 4.1.2.13 | k141_38_75 | -
TALA: Transaldolase | Glyceraldehyde 3-phosphate + Sedoheptulose 7-phosphate <-> D-Erythrose 4-phosphate + D-Fructose 6-phosphate | cytosol | 2.2.1.2 | k141_47_47 | -
TKT2: Transketolase | D-Erythrose 4-phosphate + D-Xylulose 5-phosphate <-> D-Fructose 6-phosphate + Glyceraldehyde 3-phosphate | cytosol | 2.2.1.1 | k141_47_46 | -
TKT1: Transketolase | Alpha-D-Ribose 5-phosphate + D-Xylulose 5-phosphate <-> Glyceraldehyde 3-phosphate + Sedoheptulose 7-phosphate | cytosol | 2.2.1.1 | k141_47_46 | -
G6PDH2r: Glucose 6-phosphate dehydrogenase | D-Glucose 6-phosphate + Nicotinamide adenine dinucleotide phosphate <-> 6-phospho-D-glucono-1,5-lactone + H+ + Nicotinamide adenine dinucleotide phosphate - reduced | cytosol | 1.1.1.363, 1.1.1.49 | k141_17_99 | -
PGL: 6-phosphogluconolactonase | 6-phospho-D-glucono-1,5-lactone + H2O -> 6-Phospho-D-gluconate + H+ | cytosol | 3.1.1.31 | k141_17_101 or k141_17_99 or k141_56_159 | -
EDD: 6-phosphogluconate dehydratase | 6-Phospho-D-gluconate -> 2-Dehydro-3-deoxy-D-gluconate 6-phosphate + H2O | cytosol | 4.2.1.12 | k141_61_78 | -
EDA: 2-dehydro-3-deoxy-phosphogluconate aldolase | 2-Dehydro-3-deoxy-D-gluconate 6-phosphate -> Glyceraldehyde 3-phosphate + Pyruvate | cytosol | 4.1.2.14, 4.1.2.55 | - | -
GND: Phosphogluconate dehydrogenase | 6-Phospho-D-gluconate + Nicotinamide adenine dinucleotide phosphate -> CO2 + Nicotinamide adenine dinucleotide phosphate - reduced + D-Ribulose 5-phosphate | cytosol | 1.1.1.351, 1.1.1.44 | k141_17_102 | -
RPE: Ribulose 5-phosphate 3-epimerase | D-Ribulose 5-phosphate <-> D-Xylulose 5-phosphate | cytosol | 5.1.3.1 | k141_41_12 | -
PKETX: Phosphoketolase (xylulose-5-phosphate utilizing) | Phosphate + D-Xylulose 5-phosphate -> Acetyl phosphate + Glyceraldehyde 3-phosphate + H2O | cytosol | - | k141_1_21 | -
RPI: Ribose-5-phosphate isomerase | Alpha-D-Ribose 5-phosphate <-> D-Ribulose 5-phosphate | cytosol | 5.3.1.6 | k141_62_103 | -
G6PI: Glucose 6 phosphate isomerase | D-Glucose 6-phosphate <-> Beta D glucose 6 phosphate | cytosol | 5.1.3.15, 5.3.1.9 | k141_19_28 | -
G6PBDH: Beta-D-Glucose-6-phosphate NADP+ 1-oxoreductase | Beta D glucose 6 phosphate + Nicotinamide adenine dinucleotide phosphate -> 6-phospho-D-glucono-1,5-lactone + H+ + Nicotinamide adenine dinucleotide phosphate - reduced | cytosol | 1.1.1.363, 1.1.1.49 | k141_17_99 | -

Genes: k141_61_78, k141_38_75, k141_17_99, k141_19_28, k141_17_102, k141_17_101, k141_56_159, k141_1_21, k141_41_12, k141_62_103, k141_47_47, k141_47_46